Exchange/demand reaction in Staphylococcus aureus subsp aureus 21209
Subsystem of AGORA2 Staphylococcus aureus subsp aureus 21209, a genome-scale metabolic model of Staphylococcus aureus subsp aureus 21209, version 2.01. It holds 183 reactions and 111 genes.

- ATP + Water → ADP + proton + hydrogenphosphate in the cytosol. Demand for ATP, Cytosolic, no gene assigned.
- → DNA replication in the cytosol. DNA replication, encoded by unknown gene and SA21209_RS07295 and SA21209_RS06835 and SA21209_RS14095 and SA21209_RS04265 and SA21209_RS06840 and SA21209_RS03850 and SA21209_RS13450 and SA21209_RS16930 and SA21209_RS13445 and SA21209_RS16925 and unknown gene and (SA21209_RS07990 or SA21209_RS15595) and SA21209_RS15960 and SA21209_RS07170 and SA21209_RS16905 and SA21209_RS04775 and SA21209_RS16910 and SA21209_RS05830 and SA21209_RS16275 and SA21209_RS16280 and SA21209_RS13980 and SA21209_RS03765.
- → Protein biosynthesis in the cytosol. Protein biosynthesis, encoded by SA21209_RS10325 and SA21209_RS07235 and (SA21209_RS07115 or SA21209_RS12455 or SA21209_RS18890) and SA21209_RS03735 and SA21209_RS03995 and (SA21209_RS04590 or SA21209_RS04595) and SA21209_RS13025 and SA21209_RS03740 and SA21209_RS14485 and SA21209_RS05105 and SA21209_RS17740 and SA21209_RS03940 and SA21209_RS10405 and SA21209_RS04740 and SA21209_RS06785 and SA21209_RS10130 and SA21209_RS07290 and SA21209_RS17750 and SA21209_RS05320 and SA21209_RS17790 and SA21209_RS12965 and SA21209_RS13960 and SA21209_RS10190 and SA21209_RS14480 and SA21209_RS16255 and SA21209_RS14075 and SA21209_RS07995 and SA21209_RS12940 and SA21209_RS17765 and SA21209_RS16260 and SA21209_RS12935 and SA21209_RS17715 and SA21209_RS17840 and SA21209_RS17830 and SA21209_RS17720 and SA21209_RS17805 and unknown gene and SA21209_RS12975 and SA21209_RS13015 and SA21209_RS17775 and SA21209_RS04175 and SA21209_RS16250 and SA21209_RS16935 and SA21209_RS12970 and SA21209_RS17710 and SA21209_RS14035 and SA21209_RS17780 and SA21209_RS17675 and SA21209_RS10275 and SA21209_RS10195 and SA21209_RS16860 and SA21209_RS17795 and unknown genes and SA21209_RS17745 and SA21209_RS17810 and SA21209_RS17700 and SA21209_RS17835 and SA21209_RS13945 and SA21209_RS17815 and SA21209_RS15715 and SA21209_RS17820 and SA21209_RS17670 and SA21209_RS06110 and SA21209_RS05015 and SA21209_RS14185 and SA21209_RS16890 and SA21209_RS17760 and SA21209_RS10265 and SA21209_RS17755 and SA21209_RS17800 and SA21209_RS03755 and SA21209_RS04635 and SA21209_RS17825 and SA21209_RS17785 and SA21209_RS07985 and (SA21209_RS17770 or SA21209_RS12460).
- → RNA transcription in the cytosol. RNA transcription, encoded by SA21209_RS17705 and SA21209_RS05050 and unknown gene and SA21209_RS07165 and SA21209_RS12955 and SA21209_RS16940 and SA21209_RS12950 and SA21209_RS16830 and SA21209_RS13985 and unknown gene and SA21209_RS04190 and SA21209_RS13950 and SA21209_RS16835.
Boundary reactions, cytosol, leaves the system: 4-Hydroxy-benzyl alcohol; 5-deoxyribose; 5-Methylthio-D-ribose; S-Adenosyl-4-methylthio-2-oxobutanoate; Hydroquinone; Sodium; Biotin; 5-Deoxyadenosine; teichuronic acid (GlcA + GalNac, 45 repeating unit).
Boundary reactions, cytosol, both ways: 4,5-dihydroxy-2,3-pentanedione; Produced biomass; Peptidoglycan polymer (n-1 subunits); Sulfur.
Boundary reactions, extracellular space, both ways: 2-Oxobutanoate; 4-Amino-5-hydroxymethyl-2-methylpyrimidine; 5-Aminosalicylic Acid (Mesalamine); 7-Aminoclonazepam; Acetate; N-Acetyl-5-Aminosalicylic Acid; Acetaldehyde; N-acetyl-D-glucosamine; N-Acetylisoniazid; N-acetylneuraminate; (R)-Acetoin; Adenine; Adenosine; Adenosylcobalamin; 2-Oxoglutarate; D-alanine; L-alanine; L-alanyl-L-aspartate; L-alanyl-L-glutamine; L-alanyl-L-glutamate; L-alanylglycine; L-alanyl-L-histidine; L-alanyl-L-leucine; L-alanyl-L-threonine; 7-Amino Nitrozepam; L-arabinose; Arbutin; L-arginine; Arsenobetaine; arsenite; arsenate; L-aspartate; Biotin; benzoate; Benzamide; calcium(2+); Cob(I)alamin; Cadmium; L-cysteinylglycine; Chloramphenicol; Choline; Choline sulfate; Citrate; Chloride; Carbon dioxide; Co2+; L-Carnitine; crotonobetaine; Cu2+; L-cysteine; Cytidine; Clonazepam; 2-deoxyadenosine; Deoxycytidine; Gemcitabine; 2,2-Difluorodeoxyuridine; Deoxyguanosine; Diacetyl; Deoxyinosine; 2-deoxy-D-ribose; Deoxyuridine; Ethanol; formaldehyde; Fe2+; Fe3+; Ferrichrome; Folate; Formate; D-Fructose; L-Fucose 1-phosphate; D-Glucose 6-phosphate; D-Galactose; galactitol; D-Glucosamine; gamma-butyrobetaine; D-glucose; D-gluconate; L-glutamine; L-glutamate; Glycine; Glycyl-L-asparagine; Glycyl-L-aspartate; glycine betaine; Glycerol; Glycerol 3-phosphate; Gly-Cys; Glycyl-L-glutamine; Glycyl-L-glutamate; Glycylleucine; Glycyl-L-methionine; Glycylphenylalanine; Glycylproline; Glycyl-L-tyrosine; proton; Water; Hydrogen sulfide; Hg2+; L-histidine; L-isoleucine; Inosine; Isoniazid; potassium; D-lactate; L-lactate; Lactose; L-leucine; L-lysine; L-malate; Maltose; Maltohexaose; maltotriose; D-Mannose; D-Mannose 6-phosphate; methanol; D-Methionine; L-methionine; L-methionyl-L-alanine; L-methionine-R-sulfoxide; L-Methionine Sulfoxide; magnesium; Mn2+; D-Mannitol; Menaquinone 7; Menaquinone 8; Sodium; Nicotinate; Nicotinamide; Nitrosochloramphenicol; Ammonium; nickel; Nitrite; Nitrate; Nitrazepam, Benzalin, Neozepam; O2; Ornithine; Lead; Protoheme; hydrogenphosphate; Pimelate; (R)-Pantothenate; Diphosphate; L-proline; Putrescine; R406; R788 (Fostamatinib); D-ribose; Riboflavin; Salicin; D-glucitol; D-serine.
Boundary reactions, extracellular space, both ways: L-serine; sulfate; Spermidine; Succinate; Sucrose; Thiamin; Thymidine; trimethylamine; Trimethylamine N-oxide; Trehalose; uracil; Urea; Uridine; L-valine; Xanthine; Zinc.